A KEGG organism pathway
Organism: Arthrobacter sp. Hiyo8 (Prokaryotes > Bacteria > Actinomycetota > Arthrobacter)
Genes are placed on KEGG's reference pathway by orthology. The organism may not use every step.

## Reaction sequence 1
1. Pyruvate => (S)-2-Acetolactate. (S)-2-Acetolactate + CO2 <=> 2 Pyruvate (R00226, EC 2.2.1.6). Catalysed by acetolactate synthase I/II/III large subunit: AHiyo8_21200, AHiyo8_57730; acetolactate synthase I/III small subunit: AHiyo8_57740.
2. (S)-2-Acetolactate <=> 3-Hydroxy-3-methyl-2-oxobutanoic acid (R05071, EC 1.1.1.86). Catalysed by ketol-acid reductoisomerase: AHiyo8_57760.
3. 3-Hydroxy-3-methyl-2-oxobutanoic acid <=> (R)-2,3-Dihydroxy-3-methylbutanoate. (R)-2,3-Dihydroxy-3-methylbutanoate + NADP+ <=> 3-Hydroxy-3-methyl-2-oxobutanoic acid + NADPH + H+ (R04440, EC 1.1.1.86). Catalysed by ketol-acid reductoisomerase: AHiyo8_57760.
- Alternative to steps 2-3: (S)-2-Acetolactate => (R)-2,3-Dihydroxy-3-methylbutanoate. (R)-2,3-Dihydroxy-3-methylbutanoate + NADP+ <=> (S)-2-Acetolactate + NADPH + H+ (R04439, EC 1.1.1.86). Catalysed by ketol-acid reductoisomerase: AHiyo8_57760.
4. (R)-2,3-Dihydroxy-3-methylbutanoate => 3-Methyl-2-oxobutanoic acid. (R)-2,3-Dihydroxy-3-methylbutanoate <=> 3-Methyl-2-oxobutanoic acid + H2O (R04441, EC 4.2.1.9). Catalysed by dihydroxy-acid dehydratase: AHiyo8_57690.
5. 3-Methyl-2-oxobutanoic acid => L-Valine. L-Valine + 2-Oxoglutarate <=> 3-Methyl-2-oxobutanoic acid + L-Glutamate (R01214, EC 2.6.1.42). Catalysed by branched-chain amino acid aminotransferase: AHiyo8_24850, AHiyo8_57920.
6. New starting compound: 2-Oxobutanoate => (S)-2-Aceto-2-hydroxybutanoate. Pyruvate + 2-Oxobutanoate <=> (S)-2-Aceto-2-hydroxybutanoate + CO2 (R08648, EC 2.2.1.6). Catalysed by acetolactate synthase I/II/III large subunit: AHiyo8_21200, AHiyo8_57730; acetolactate synthase I/III small subunit: AHiyo8_57740.
7. (S)-2-Aceto-2-hydroxybutanoate <=> (R)-3-Hydroxy-3-methyl-2-oxopentanoate (R05069, EC 1.1.1.86). Catalysed by ketol-acid reductoisomerase: AHiyo8_57760.
8. (R)-3-Hydroxy-3-methyl-2-oxopentanoate <=> (R)-2,3-Dihydroxy-3-methylpentanoate. (R)-2,3-Dihydroxy-3-methylpentanoate + NADP+ <=> (R)-3-Hydroxy-3-methyl-2-oxopentanoate + NADPH + H+ (R05068, EC 1.1.1.86). Catalysed by ketol-acid reductoisomerase: AHiyo8_57760.
9. (R)-2,3-Dihydroxy-3-methylpentanoate => (S)-3-Methyl-2-oxopentanoic acid. (R)-2,3-Dihydroxy-3-methylpentanoate <=> (S)-3-Methyl-2-oxopentanoic acid + H2O (R05070, EC 4.2.1.9). Catalysed by dihydroxy-acid dehydratase: AHiyo8_57690.
10. (S)-3-Methyl-2-oxopentanoic acid => L-Isoleucine. L-Isoleucine + 2-Oxoglutarate <=> (S)-3-Methyl-2-oxopentanoic acid + L-Glutamate (R02199, EC 2.6.1.42). Catalysed by branched-chain amino acid aminotransferase: AHiyo8_24850, AHiyo8_57920.

## Reaction sequence 2 (genes listed for only part of it)
1. 3-Methyl-2-oxobutanoic acid + Acetyl-CoA => alpha-Isopropylmalate. alpha-Isopropylmalate + CoA <=> Acetyl-CoA + 3-Methyl-2-oxobutanoic acid + H2O (R01213, EC 2.3.3.13). Catalysed by 2-isopropylmalate synthase: AHiyo8_04520.
2. alpha-Isopropylmalate <=> (2R,3S)-3-Isopropylmalate. alpha-Isopropylmalate <=> 2-Isopropylmaleate + H2O (R03968, EC 4.2.1.33). Catalysed by 3-isopropylmalate/(R)-2-methylmalate dehydratase large subunit: AHiyo8_58060; 3-isopropylmalate/(R)-2-methylmalate dehydratase small subunit: AHiyo8_58090. Then: (2R,3S)-3-Isopropylmalate <=> 2-Isopropylmaleate + H2O (R04001, EC 4.2.1.33). Catalysed by 3-isopropylmalate/(R)-2-methylmalate dehydratase large subunit: AHiyo8_58060; 3-isopropylmalate/(R)-2-methylmalate dehydratase small subunit: AHiyo8_58090.
3. (2R,3S)-3-Isopropylmalate => 4-Methyl-2-oxopentanoate. Reaction R04426 then R01652. No gene is listed for this step.

## Further reactions
- L-Threonine => 2-Oxobutanoate. L-Threonine <=> 2-Oxobutanoate + Ammonia (R00996, EC 4.3.1.19). Catalysed by threonine dehydratase: AHiyo8_17790, AHiyo8_43420.
- (R)-2-Methylmalate => 2-Methylmaleate. (R)-2-Methylmalate <=> 2-Methylmaleate + H2O (R03896, EC 4.2.1.35). Catalysed by 3-isopropylmalate/(R)-2-methylmalate dehydratase large subunit: AHiyo8_58060; 3-isopropylmalate/(R)-2-methylmalate dehydratase small subunit: AHiyo8_58090.
- 2-Methylmaleate => D-erythro-3-Methylmalate. 2-Methylmaleate + H2O <=> D-erythro-3-Methylmalate (R03898, EC 4.2.1.35). Catalysed by 3-isopropylmalate/(R)-2-methylmalate dehydratase large subunit: AHiyo8_58060; 3-isopropylmalate/(R)-2-methylmalate dehydratase small subunit: AHiyo8_58090.
- 3-Methyl-2-oxobutanoic acid <=> L-Valine. L-Valine + Pyruvate <=> 3-Methyl-2-oxobutanoic acid + L-Alanine (R01215, EC 2.6.1.66). Catalysed by alanine-synthesizing transaminase: AHiyo8_40390, AHiyo8_52820.
- L-Leucine <=> 4-Methyl-2-oxopentanoate. L-Leucine + 2-Oxoglutarate <=> 4-Methyl-2-oxopentanoate + L-Glutamate (R01090, EC 2.6.1.42). Catalysed by branched-chain amino acid aminotransferase: AHiyo8_24850, AHiyo8_57920.

This pathway is Valine, leucine and isoleucine biosynthesis - Arthrobacter sp. Hiyo8.
KEGG pathway arh00290
Class: Metabolism > Amino acid metabolism

## Modules complete in this genome
- Valine/isoleucine biosynthesis, pyruvate => valine / 2-oxobutanoate => isoleucine (M00019)
- Isoleucine biosynthesis, threonine => 2-oxobutanoate => isoleucine (M00570)
